D-Glutamine and D-glutamate metabolism in Bacillus cytotoxicus NVH 391-98
Subsystem of KBase model GCF_000017425.1, a genome-scale metabolic model of Bacillus cytotoxicus NVH 391-98. It holds 3 reactions and 3 genes.
The model file names no subsystems; reactions are grouped by the subsystem or pathway that their identifiers have in BiGG, VMH, KEGG or MetaCyc, so a group may be only a fragment of its pathway.

reaction | equation | compartment | EC | gene rule | PMID
UDP-N-acetylmuramate:L-alanine ligase (ADP-forming) | ATP + L-Alanine + UDP-MurNAc -> ADP + Phosphate + H+ + UDP-N-acetylmuramoyl-L-alanine | cytosol | 6.3.2.8 | murC [BCER98_RS16860] | -
UDP-N-acetylmuramoyl-L-alanine:D-glutamate ligase(ADP-forming) | ATP + D-Glutamate + UDP-N-acetylmuramoyl-L-alanine -> ADP + Phosphate + H+ + UDP-N-acetylmuramoyl-L-alanyl-D-glutamate | cytosol | 6.3.2.9 | murD [BCER98_RS12960] | -
glutamate racemase | L-Glutamate <-> D-Glutamate | cytosol | 5.1.1.3 | racE [BCER98_RS16175] | -

Genes: murC, murD, racE